metaCycRxns (SysBioChalmers/RAVEN): resveratrol biosynthesis
Organism: an organism or community that the file does not name
4 reactions.

reaction | equation | compartment | EC | gene rule | PMID
RXN-7577 | 3 Malonyl-CoA + 4-Coumaroyl-CoA + 2 H+ + H2O -> 3 CO2 + 4 CoA + 4-coumaroyltriacetate | several | - | - | -
RXN-7578 | 4-coumaroyltriacetate -> p-Coumaroyltriacetic acid lactone + H2O | several | - | - | -
RXN-7575 | 2 Malonyl-CoA + 4-Coumaroyl-CoA + H+ -> 2 CO2 + 3 CoA + Bis-noryangonin | several | - | - | -
Malonyl-CoA:4-coumaroyl-CoA malonyltransferase (cyclizing) | 3 Malonyl-CoA + 4-Coumaroyl-CoA + 3 H+ -> 4 CO2 + 4 CoA + Resveratrol | several | 2.3.1.95 | - | -